Organism: Bos taurus
Category: Metabolite Pathway / Metabolic
Propagated by homology from SMP0020137

Reactions among these elements:
1. Dihydroxyacetone phosphate + NADH => Glycerol 3-phosphate + NAD; catalysed by Glycerol-3-phosphate dehydrogenase [NAD(+)], cytoplasmic (GPD1)
2. Tetracosanoyl-CoA   + Glycerol 3-phosphate => Coenzyme A + LysoPA(24:0/0:0); catalysed by Glycerol-3-phosphate acyltransferase (GNPAT)
3. LysoPA(24:0/0:0) + Stearoyl-CoA => Coenzyme A + PA(24:0/18:0); catalysed by 1-Acyl-sn-glycerol-3-phosphate acyltransferase
4. PA(24:0/18:0) + Water => DG(24:0/18:0/0:0) + Phosphate; catalysed by Phosphatidate phosphatase
5. DG(24:0/18:0/0:0) + Palmitoleyl-CoA => TG(24:0/18:0/16:1(9Z)) + Coenzyme A; catalysed by Diacylglycerol O-acyltransferase

Proteins:
Glycerol-3-phosphate dehydrogenase [NAD(+)], cytoplasmic (GPD1, Q5EA88)

Metabolites:
Coenzyme A; DG(24:0/18:0/0:0); Dihydroxyacetone phosphate; Glycerol 3-phosphate; Hydrogen Ion; LysoPA(24:0/0:0); NAD; NADH; PA(24:0/18:0); Palmitoleyl-CoA; Phosphate; Stearoyl-CoA; Tetracosanoyl-CoA  ; TG(24:0/18:0/16:1(9Z)); Water

Summary:
A triglyceride (TG, triacylglycerol, TAG, or triacylglyceride) is an ester derived from glycerol and three fatty acids. Triglycerides are the main constituents of body fat in humans and other animals, as well as vegetable fat. They are also present in the blood to enable the bidirectional transference of adipose fat and blood glucose from the liver, and are a major component of human skin oils. (Wikipedia) De novo biosynthesis of triglycerides is also known as the phosphatidic acid pathway, and it is mainly associated with the liver and adipose tissue. All membrane-localized enzymes are coloured dark green in the image. First, dihydroxyacetone phosphate (or glycerone phosphate) from glycolysis is used by the cytosolic enzyme glycerol-3-phosphate dehydrogenase [NAD(+)] to synthesize sn-glycerol 3-phosphate. Second, the mitochondrial outer membrane enzyme glycerol-3-phosphate acyltransferase esterifies an acyl-group to the sn-1 position of sn-glycerol 3-phosphate to form 1-acyl-sn-glycerol 3-phosphate (lysophosphatidic acid or LPA). The next three steps are localized to the endoplasmic reticulum membrane. The enzyme 1-acyl-sn-glycerol-3-phosphate acyltransferase converts LPA into phosphatidic acid (1,2-diacyl-sn-glycerol 3-phosphate) by esterifying an acyl-group to the sn-2 position of the glycerol backbone. Next, magnesium-dependent phosphatidate phosphatase catalyzes the conversion of phosphatidic acid into diacylglycerol. Last, the enzyme diacylglycerol O-acyltransferase synthesizes triacylglycerol from diacylglycerol and a fatty acyl-CoA.

References:
PMID 16305752, PMID 16276094, PMID 11860120, PMID 19393038, PMID 11827942, PMID 12077321

Pathway: De Novo Triacylglycerol Biosynthesis TG(24:0/18:0/16:1(9Z)) (SMP0153665)